Cardiolipin Biosynthesis CL(a-13:0/i-18:0/i-17:0/i-12:0)[rac] (SMP0460626)

Organism: Homo sapiens
Category: Metabolite Pathway / Metabolic

Summary:
Cardiolipin (CL) is an important component of the inner mitochondrial membrane where it constitutes about 20% of the total lipid composition. It is essential for the optimal function of numerous enzymes that are involved in mitochondrial energy metabolism (Wikipedia). Cardiolipin biosynthesis occurs mainly in the mitochondria, but there also exists an alternative synthesis route for CDP-diacylglycerol that takes place in the endoplasmic reticulum. This second route may supplement this pathway. All membrane-localized enzymes are coloured dark green in the image. First, dihydroxyacetone phosphate (or glycerone phosphate) from glycolysis is used by the cytosolic enzyme glycerol-3-phosphate dehydrogenase [NAD(+)] to synthesize sn-glycerol 3-phosphate. Second, the mitochondrial outer membrane enzyme glycerol-3-phosphate acyltransferase esterifies an acyl-group to the sn-1 position of sn-glycerol 3-phosphate to form 1-acyl-sn-glycerol 3-phosphate (lysophosphatidic acid or LPA). Third, the enzyme 1-acyl-sn-glycerol-3-phosphate acyltransferase converts LPA into phosphatidic acid (PA or 1,2-diacyl-sn-glycerol 3-phosphate) by esterifying an acyl-group to the sn-2 position of the glycerol backbone. PA is then transferred to the inner mitochondrial membrane to continue cardiolipin synthesis. Fourth, magnesium-dependent phosphatidate cytidylyltransferase catalyzes the conversion of PA into CDP-diacylglycerol. Fifth, CDP-diacylglycerol--glycerol-3-phosphate 3-phosphatidyltransferase synthesizes phosphatidylglycerophosphate (PGP). Sixth, phosphatidylglycerophosphatase and protein-tyrosine phosphatase dephosphorylates PGP to form phosphatidylglycerol (PG). Last, cardiolipin synthase catalyzes the synthesis of cardiolipin by transferring a phosphatidyl group from a second CDP-diacylglycerol to PG. It requires a divalent metal cation cofactor.

Proteins:
Glycerol-3-phosphate dehydrogenase [NAD(+)], cytoplasmic (GPD1, P21695); 1-Acyl-sn-glycerol-3-phosphate acyltransferase epsilon (AGPAT5, Q9NUQ2); Phosphatidate cytidylyltransferase 2 (CDS2, O95674); CDP-diacylglycerol--glycerol-3-phosphate 3-phosphatidyltransferase, mitochondrial (PGS1, Q32NB8); Phosphatidylglycerophosphatase and protein-tyrosine phosphatase 1 (PTPMT1, Q8WUK0); Cardiolipin synthase (CRLS1, Q9UJA2); Glycerol-3-phosphate acyltransferase

Genes in the diagram:
GPAM

Metabolites:
Anteisotridecanoyl-CoA; CDP-DG(a-13:0/i-18:0); CDP-DG(i-17:0/i-12:0); Coenzyme A; Cytidine monophosphate; Cytidine triphosphate; Dihydroxyacetone phosphate; Glycerol 3-phosphate; Hydrogen Ion; Isooctadecanoyl-CoA; LysoPA(a-13:0/0:0); NAD; NADH; PA(a-13:0/i-18:0); PG(16:0/16:0); PGP(a-13:0/i-18:0); Phosphate; Pyrophosphate; Water

Reactions among these elements:
1. Dihydroxyacetone phosphate + NADH => Glycerol 3-phosphate + NAD; enzyme: Glycerol-3-phosphate dehydrogenase [NAD(+)], cytoplasmic (GPD1)
2. Anteisotridecanoyl-CoA + Glycerol 3-phosphate => Coenzyme A + LysoPA(a-13:0/0:0); enzyme: Glycerol-3-phosphate acyltransferase (GPAM)
3. LysoPA(a-13:0/0:0) + Isooctadecanoyl-CoA => PA(a-13:0/i-18:0) + Coenzyme A; enzyme: 1-Acyl-sn-glycerol-3-phosphate acyltransferase epsilon (AGPAT5)
4. Cytidine triphosphate + PA(a-13:0/i-18:0) => Pyrophosphate + CDP-DG(a-13:0/i-18:0); enzyme: Phosphatidate cytidylyltransferase 2 (CDS2)
5. CDP-DG(a-13:0/i-18:0) + Glycerol 3-phosphate => PGP(a-13:0/i-18:0) + Cytidine monophosphate; enzyme: CDP-diacylglycerol--glycerol-3-phosphate 3-phosphatidyltransferase, mitochondrial (PGS1)

References:
PMID 16678169, PMID 21173190, PMID 22409430, PMID 18238778, PMID 24549054, PMID 7772607, PMID 14702039, PMID 17974005